SRR9275259.asm1 (Gibbons-Lab/2021_microbiome_course_data): Butanoate metabolism
Organism: an organism or community that the file does not name
13 reactions and 9 genes.
The model file names no subsystems; reactions are grouped by the subsystem or pathway that their identifiers have in BiGG, VMH, KEGG or MetaCyc, so a group may be only a fragment of its pathway.

reaction | equation | compartment | EC | gene rule | PMID
AAAN | Acetaldehyde + Acetyl-CoA + H+ + NADH <=> S-acetoin + CoA + NAD+ | cytosol | - | k141_1464_310 and k141_947_16 and k141_947_17 | -
ALCD4y: Alcohol dehydrogenase (butanol) NADP depnedent | Butanol + NADP+ => Butanal + H+ + NADPH | cytosol | 1.1.1.-, 1.1.1.1, 1.1.1.188, 1.1.1.2, 1.1.1.21 | k141_183_76 | -
BTS: Butanol synthase | Butanal + H+ + NADH <=> 1-Butanol + NAD+ | cytosol | 1.1.1.- | k141_183_76 | -
BTS_nadph: Butanol synthase (NADPH) | Butanal + H+ + NADPH => 1-Butanol + NADP+ | cytosol | 1.1.1.-, 1.1.1.1, 1.1.1.188, 1.1.1.2, 1.1.1.21 | k141_1527_97 or k141_183_76 | -
BNOCA | Butanoyl-CoA + H+ + NADPH => Butanal + CoA + NADP+ | cytosol | - | k141_183_76 | -
BTCOARx: Butyryl-coA reductase (NADH) | Butanoyl-CoA + H+ + NADH => Butanal + CoA + NAD+ | cytosol | 1.2.1.10, 1.2.1.57, 1.2.1.87 | k141_183_76 | -
BUTKr: Butyrate kinase | ATP + Butyrate (n-C4:0) <=> ADP + Butanoyl phosphate | cytosol | 2.7.2.7 | - | -
PBUTT: Phosphate butyryltransferase | Butanoyl-CoA + Phosphate <=> Butanoyl phosphate + CoA | cytosol | 2.3.1.19 | k141_1464_379 | -
HCO3E: HCO3 equilibration reaction | CO2 + H2O <=> H+ + Bicarbonate | cytosol | 4.2.1.1 | k141_277_25 (can also be spontaneous) | -
ACTD: Acetoin dehydrogenase | R Acetoin + NAD+ => Diacetyl + H+ + NADH | cytosol | 1.1.1.303 | k141_598_45 | -
ACTD_1 | Diacetyl + NADH + H+ => R Acetoin + NAD+ | cytosol | - | k141_1115_1 | -
ACTDa: Acetoin dehydrogenase | R Acetoin + NADP+ => Diacetyl + H+ + NADPH | cytosol | - | k141_598_45 | -
SAOR | Diacetyl + NADH + H+ => S-acetoin + NAD+ | cytosol | - | k141_1115_1 | -